One subsystem of Path2Models BMID000000140526, a genome-scale metabolic model of Candidatus Arthromitus sp. SFB-rat-Yit: 20 reactions and 24 genes.
The model assigns no subsystems; reactions are grouped by the KEGG pathway of their KEGG reaction, so a group may be only a fragment of its pathway. Arrows are two-way because the pipeline did not curate directions.

1. D-fructose-1,6-bisphosphate D-glyceraldehyde-3-phosphate-lyase (glycerone-phosphate-forming), EC 4.1.2.13
   D-fructofuranose 1,6-bisphosphate(4-) <-> D-glyceraldehyde 3-phosphate + glycerone phosphate  (intracellular)
   Genes: RATSFB_1142 or MetaCyc_GJV4_1189_MONOMER

2. D-glyceraldehyde-3-phosphate aldose-ketose-isomerase, EC 5.3.1.1
   glycerone phosphate <-> D-glyceraldehyde 3-phosphate  (intracellular)
   Genes: RATSFB_0132 or MetaCyc_GJV4_149_MONOMER

3. D-Fructose 1-phosphate D-glyceraldehyde-3-phosphate-lyase, EC 4.1.2.13
   D-glyceraldehyde + glycerone phosphate <-> D-fructofuranose 1-phosphate(2-)  (intracellular)
   Genes: RATSFB_1142

4. Protein-N(pai)-phosphohistidine:sugar N(pai)-phosphotransferase, EC 2.7.1.69
   2 H(+) + Protein histidine + D-fructofuranose 1-phosphate(2-) <-> beta-D-fructofuranose + Protein N(pi)-phospho-L-histidine  (intracellular)
   Genes: RATSFB_0546

5. Protein-N(pai)-phosphohistidine:sugar N(pai)-phosphotransferase, EC 2.7.1.69
   2 H(+) + Protein histidine + D-sorbitol-6-phosphate <-> D-mannitol + Protein N(pi)-phospho-L-histidine  (intracellular)
   Genes: RATSFB_0149

6. Protein-N(pai)-phosphohistidine:sugar N(pai)-phosphotransferase, EC 2.7.1.69
   2 H(+) + D-mannopyranose 6-phosphate(2-) + Protein histidine <-> D-mannopyranose + Protein N(pi)-phospho-L-histidine  (intracellular)
   Genes: RATSFB_0275 or RATSFB_0276 or RATSFB_0277

7. ATP:D-mannose 6-phosphotransferase, EC 2.7.1.1, 2.7.1.7
   H(+) + D-mannopyranose 6-phosphate(2-) + ADP <-> D-mannopyranose + ATP  (intracellular)
   Genes: RATSFB_0275 or RATSFB_0276 or RATSFB_0277

8. ATP:D-fructose 1-phosphotransferase, EC 2.7.1.3
   H(+) + ADP + D-fructofuranose 1-phosphate(2-) <-> beta-D-fructofuranose + ATP  (intracellular)
   Genes: RATSFB_0546

9. ATP:D-fructose 6-phosphotransferase, EC 2.7.1.1, 2.7.1.4
   H(+) + ADP + beta-D-fructofuranose 6-phosphate(2-) <-> beta-D-fructofuranose + ATP  (intracellular)
   Genes: MetaCyc_GJV4_690_MONOMER

10. ATP:D-fructose-1-phosphate 6-phosphotransferase, EC 2.7.1.56
   H(+) + D-fructofuranose 1,6-bisphosphate(4-) + ADP <-> ATP + D-fructofuranose 1-phosphate(2-)  (intracellular)
   Genes: RATSFB_0547 or MetaCyc_GJV4_584_MONOMER or MetaCyc_GJV4_1106_MONOMER

11. ATP:D-fructose-6-phosphate 1-phosphotransferase, EC 2.7.1.11
   H(+) + D-fructofuranose 1,6-bisphosphate(4-) + ADP <-> ATP + beta-D-fructofuranose 6-phosphate(2-)  (intracellular)
   Genes: RATSFB_0084 or RATSFB_1064 or MetaCyc_GJV4_98_MONOMER or MetaCyc_GJV4_1106_MONOMER

12. D-Mannitol-1-phosphate:NAD+ 5-oxidoreductase, EC 1.1.1.140, 1.1.1.17
   H(+) + NADH(2-) + beta-D-fructofuranose 6-phosphate(2-) <-> NAD(+) + D-sorbitol-6-phosphate  (intracellular)
   Genes: RATSFB_0151

13. D-mannose-6-phosphate aldose-ketose-isomerase, EC 5.3.1.8
   beta-D-fructofuranose 6-phosphate(2-) <-> D-mannopyranose 6-phosphate(2-)  (intracellular)
   Genes: RATSFB_0204 or MetaCyc_GJV4_222_MONOMER or MetaCyc_GJV4_284_MONOMER

14. D-mannose 6-phosphate 1,6-phosphomutase, EC 5.4.2.8
   alpha-D-mannose 1-phosphate(2-) <-> D-mannopyranose 6-phosphate(2-)  (intracellular)
   Genes: MetaCyc_GJV4_823_MONOMER

15. D-Fructose-1,6-bisphosphate 1-phosphohydrolase, EC 3.1.3.11
   H2O + D-fructofuranose 1,6-bisphosphate(4-) <-> beta-D-fructofuranose 6-phosphate(2-) + phosphate  (intracellular)
   Genes: RATSFB_0084 or RATSFB_1064

16. diphosphate:D-fructose-6-phosphate 1-phosphotransferase, EC 2.7.1.90
   H(+) + D-fructofuranose 1,6-bisphosphate(4-) + phosphate <-> diphosphate(3-) + beta-D-fructofuranose 6-phosphate(2-)  (intracellular)
   Genes: RATSFB_0084 or RATSFB_1064 or MetaCyc_GJV4_98_MONOMER

17. GTP:alpha-D-mannose-1-phosphate guanylyltransferase, EC 2.7.7.13
   H(+) + GTP + alpha-D-mannose 1-phosphate(2-) <-> diphosphate(3-) + GDP-alpha-D-mannose  (intracellular)
   Genes: MetaCyc_GJV4_69_MONOMER or MetaCyc_GJV4_284_MONOMER

18. GDP:D-mannose-1-phosphate guanylyltransferase, EC 2.7.7.22
   H(+) + GDP-alpha-D-mannose + phosphate <-> H(+) + GDP(2-) + alpha-D-mannose 1-phosphate(2-)  (intracellular)
   Genes: MetaCyc_GJV4_69_MONOMER or MetaCyc_GJV4_284_MONOMER

19. ATP:L-rhamnulose 1-phosphotransferase, EC 2.7.1.5
   H(+) + L-rhamnulose 1-phosphate(2-) + ADP <-> L-rhamnulose + ATP  (intracellular)
   Genes: RATSFB_0367 or MetaCyc_GJV4_404_MONOMER

20. R02438
   L-rhamnofuranose <-> L-rhamnopyranose  (intracellular)

Genes: RATSFB_1142, MetaCyc_GJV4_1189_MONOMER, RATSFB_0132, MetaCyc_GJV4_149_MONOMER, RATSFB_0084, RATSFB_1064, MetaCyc_GJV4_98_MONOMER, MetaCyc_GJV4_1106_MONOMER, RATSFB_0546, RATSFB_0149, RATSFB_0275, RATSFB_0276, RATSFB_0277, RATSFB_0151, RATSFB_0204, MetaCyc_GJV4_222_MONOMER, MetaCyc_GJV4_284_MONOMER, RATSFB_0547, MetaCyc_GJV4_584_MONOMER, RATSFB_0367, MetaCyc_GJV4_404_MONOMER, MetaCyc_GJV4_69_MONOMER, MetaCyc_GJV4_690_MONOMER, MetaCyc_GJV4_823_MONOMER

Subsystem: Fructose and mannose metabolism